GCA_051201525.1 (dienerlab/2026_strain_course): vancomycin resistance II
Organism: an organism or community that the file does not name
5 reactions and 1 gene.

1. glutamine racemase (rxn00417_c0), EC 5.1.1.10, 5.1.1.1
   L-Glutamine <-> D-Glutamine  (cytosol)
   Genes: CP170812_1_612

2. serine racemase (rxn00425_c0), EC 5.1.1.10, 5.1.1.1
   L-Serine <-> D-Serine  (cytosol)
   Genes: CP170812_1_612

3. ornithine racemase (rxn00472_c0), EC 5.1.1.10, 5.1.1.1
   Ornithine <-> D-Ornithine  (cytosol)
   Genes: CP170812_1_612

4. 2-Amino-3-mercaptopropionic acid racemase (rxn00652_c0), EC 5.1.1.10, 5.1.1.1
   L-Cysteine <-> D-Cysteine  (cytosol)
   Genes: CP170812_1_612

5. amino-acid racemase (rxn05955_c0), EC 5.1.1.10, 5.1.1.1
   L-Amino acid <-> D-Amino acid  (cytosol)
   Genes: CP170812_1_612